Cardiolipin Biosynthesis CL(20:2(11Z,14Z)/14:0/20:4(5Z,8Z,11Z,14Z)/20:4(5Z,8Z,11Z,14Z)) (SMP0671717)

Organism: Rattus norvegicus
Category: Metabolite Pathway / Metabolic

Description
Cardiolipin (CL) is an important component of the inner mitochondrial membrane where it constitutes about 20% of the total lipid composition. It is essential for the optimal function of numerous enzymes that are involved in mitochondrial energy metabolism (Wikipedia). Cardiolipin biosynthesis occurs mainly in the mitochondria, but there also exists an alternative synthesis route for CDP-diacylglycerol that takes place in the endoplasmic reticulum. This second route may supplement this pathway. All membrane-localized enzymes are coloured dark green in the image. First, dihydroxyacetone phosphate (or glycerone phosphate) from glycolysis is used by the cytosolic enzyme glycerol-3-phosphate dehydrogenase [NAD(+)] to synthesize sn-glycerol 3-phosphate. Second, the mitochondrial outer membrane enzyme glycerol-3-phosphate acyltransferase esterifies an acyl-group to the sn-1 position of sn-glycerol 3-phosphate to form 1-acyl-sn-glycerol 3-phosphate (lysophosphatidic acid or LPA). Third, the enzyme 1-acyl-sn-glycerol-3-phosphate acyltransferase converts LPA into phosphatidic acid (PA or 1,2-diacyl-sn-glycerol 3-phosphate) by esterifying an acyl-group to the sn-2 position of the glycerol backbone. PA is then transferred to the inner mitochondrial membrane to continue cardiolipin synthesis. Fourth, magnesium-dependent phosphatidate cytidylyltransferase catalyzes the conversion of PA into CDP-diacylglycerol. Fifth, CDP-diacylglycerol--glycerol-3-phosphate 3-phosphatidyltransferase synthesizes phosphatidylglycerophosphate (PGP). Sixth, phosphatidylglycerophosphatase and protein-tyrosine phosphatase dephosphorylates PGP to form phosphatidylglycerol (PG). Last, cardiolipin synthase catalyzes the synthesis of cardiolipin by transferring a phosphatidyl group from a second CDP-diacylglycerol to PG. It requires a divalent metal cation cofactor.

References
PMID 15057822, PMID 22673903, PMID 15489334, PMID 15632090